Amino sugar and nucleotide sugar metabolism in Haemophilus influenzae 2019
Subsystem of 1232659.5 (emmamglass/Bacterial_Pathogens_GENRE_Database), a genome-scale metabolic model of Haemophilus influenzae 2019. It holds 20 reactions and 17 genes.
The model file names no subsystems; reactions are grouped by the subsystem or pathway that their identifiers have in BiGG, VMH, KEGG or MetaCyc, so a group may be only a fragment of its pathway.
Gene identifiers with a prefix, such as hik:HifGL_000585, appear to be sequence matches in KEGG and can belong to other species.

1. chitobiose N-acetylglucosaminohydrolase (rxn15005_c), EC 3.2.1.52
   H2O + Chitobiose <=> 2 N-Acetyl-beta-D-glucosamine  (cytosol)
   Genes: hik:HifGL_000585 or gdj:Gdia_1396

2. Atp:N-Acetyl-D-Glucosamine 6-Phosphotransferase (rxn15155_c), EC 2.7.1.59
   ATP + N-Acetyl-beta-D-glucosamine <=> ADP + H+ + N-Acetyl-D-glucosamine 6-phosphate  (cytosol)
   Genes: hip:CGSHiEE_02450

3. N-Acetyl-D-glucosamine-6-phosphate amidohydrolase (rxn01484_c), EC 3.5.1.25
   N-Acetyl-D-glucosamine 6-phosphate + H2O <=> Acetate + D-Glucosamine phosphate  (cytosol)
   Genes: hit:NTHI0226

4. Phosphoglucosamine Mutase (rxn32450_c), EC 5.4.2.10
   D-Glucosamine phosphate <=> D-Glucosamine1-phosphate  (cytosol)
   Genes: hip:CGSHiEE_04920

5. Glucosamine-1-Phosphate N-Acetyltransferase (rxn30020_c), EC 2.3.1.157
   Acetyl-CoA + D-Glucosamine1-phosphate => CoA + H+ + N-Acetyl-D-glucosamine1-phosphate  (cytosol)
   Genes: hin:HI0642

6. Udp-N-Acetylglucosamine Diphosphorylase (rxn30068_c), EC 2.7.7.23
   N-Acetyl-D-glucosamine1-phosphate + UTP <=> PPi + UDP-N-acetylglucosamine  (cytosol)
   Genes: hin:HI0642

7. Phosphoenolpyruvate:Udp-N-Acetyl-D-Glucosamine 1-Carboxyvinyl-Transferase (rxn00461_c), EC 2.5.1.7
   UDP-N-acetylglucosamine + Phosphoenolpyruvate => UDP-N-acetylglucosamine enolpyruvate + Phosphate  (cytosol)
   Genes: mpli:E1742_16830 or hiz:R2866_1319

8. UDP-N-acetylmuramate:NADP+ oxidoreductase (rxn02285_c), EC 1.1.1.158, 1.3.1.98
   NADP + UDP-MurNAc <=> NADPH + H+ + UDP-N-acetylglucosamine enolpyruvate  (cytosol)
   Genes: hiu:HIB_03270

9. UDP-N-acetylmuramate:NADP+ oxidoreductase (rxn02284_c), EC 1.1.1.158, 1.3.1.98
   UDP-MurNAc + NAD <=> NADH + H+ + UDP-N-acetylglucosamine enolpyruvate  (cytosol)
   Genes: hiu:HIB_03270

10. D-Glucosamine-6-Phosphate Aminohydrolase (Ketol Isomerizing) (rxn15061_c), EC 3.5.99.6
   H2O + D-Glucosamine phosphate <=> NH3 + 6-O-phosphonato-beta-D-fructofuranose  (cytosol)
   Genes: hix:NTHI723_01562

11. N-Acetyl-D-glucosamine 6-phosphate 2-epimerase (rxn01506_c), EC 5.1.3.9
   N-Acetyl-D-glucosamine 6-phosphate <=> N-Acetylmannosamine 6-phosphate  (cytosol)
   Genes: hit:NTHI0231

12. ATP:N-acyl-D-mannosamine 6-phosphotransferase (rxn01951_c), EC 2.7.1.60
   N-Acetyl-D-mannosamine + ATP <=> N-Acetylmannosamine 6-phosphate + ADP + H+  (cytosol)
   Genes: hin:HI0144

13. CDP-4-dehydro-3,6-dideoxy-D-glucose:NAD+ 3-oxydoreductase (rxn02432_c), EC 1.17.1.1
   CDP-4-dehydro-3,6-dideoxy-D-glucose + H2O + NAD <=> CDP-4-dehydro-6-deoxy-D-glucose + NADH + H+  (cytosol)
   Genes: pfl:PFL_5093

14. CDP-4-dehydro-3,6-dideoxy-D-glucose:NADP+ 3-oxydoreductase (rxn02433_c), EC 1.17.1.1
   H2O + NADP + CDP-4-dehydro-3,6-dideoxy-D-glucose <=> NADPH + H+ + CDP-4-dehydro-6-deoxy-D-glucose  (cytosol)
   Genes: pfl:PFL_5093

15. Protein-N(pai)-phosphohistidine:sugar N(pai)-phosphotransferase (rxn15746_c), EC 2.7.1.69
   N-Acetylmuramate + Protein N-pros-phosphohistidine <=> 2-acetamido-3-O-[(1R)-1-carboxylatoethyl]-2-deoxy-6-O-phosphonato-beta-D-glucopyranose + Protein histidine  (cytosol)
   Genes: hik:HifGL_001388

16. CTP:N-acetylneuraminate cytidylyltransferase (rxn15146_c), EC 2.7.7.43
   5-acetamido-3,5-dideoxy-D-glycero-beta-D-galacto-non-2-ulopyranosonate + CTP => CMP-N-acetylneuraminate + PPi + H+  (cytosol)
   Genes: hip:CGSHiEE_04135

17. Ctp:N-Glycoloylneuraminate Cytidylyltransferase (rxn02943_c), EC 2.7.7.43
   NeuNGc + CTP => CMP-NeuNGc + PPi + H+  (cytosol)
   Genes: hip:CGSHiEE_04135

18. N-Acetylneuraminate pyruvate-lyase (N-acetyl-D-mannosamine-forming) (rxn15267_c), EC 4.1.3.3
   5-acetamido-3,5-dideoxy-D-glycero-beta-D-galacto-non-2-ulopyranosonate <=> Pyruvate + N-Acetyl-D-mannosamine  (cytosol)
   Genes: hit:NTHI0228

19. [1,4-(N-Acetyl-beta-D-glucosaminyl)]n glycanohydrolase (rxn06152_c), EC 3.2.1.14
   H2O <=> N-Acetyl-D-glucosaminide  (cytosol)
   Genes: roc:HF520_08005

20. [1,4-(N-Acetyl-beta-D-glucosaminyl)]n glycanohydrolase (rxn15160_c), EC 3.2.1.14
   H2O => N-Acetyl-beta-D-glucosamine  (cytosol)
   Genes: roc:HF520_08005